A KEGG organism pathway
Organism: Salmonella enterica subsp. enterica serovar Typhimurium DT2 (Prokaryotes > Bacteria > Enterobacteria > Salmonella)
Genes are placed on KEGG's reference pathway by orthology. The organism may not use every step.

Reactions
L-Methionine => S-Adenosyl-L-methionine. Orthophosphate + Diphosphate + S-Adenosyl-L-methionine <=> ATP + L-Methionine + H2O (R00177, EC 2.5.1.6). Catalysed by S-adenosylmethionine synthetase: metK (STMDT2_29851).
cis-beta-D-Glucosyl-2-hydroxycinnamate => cis-2-Hydroxycinnamate. cis-beta-D-Glucosyl-2-hydroxycinnamate + H2O <=> cis-2-Hydroxycinnamate + D-Glucose (R04998, EC 3.2.1.21). Catalysed by beta-glucosidase: bglX (STMDT2_21411).
3-Dehydroshikimate => 3,5-Dehydroshikimate. 3-Dehydroshikimate + NADP+ <=> 3,5-Dehydroshikimate + NADPH + H+ (R12885, EC 1.1.1.25). Catalysed by shikimate dehydrogenase: aroE (STMDT2_32881).

Name of this pathway: Biosynthesis of various plant secondary metabolites - Salmonella enterica subsp. enterica serovar Typhimurium DT2
KEGG pathway senr00999
Class: Metabolism > Biosynthesis of other secondary metabolites
